124 (SBRG/bigg_models): Threonine and Lysine Metabolism
Organism: an organism or community that the file does not name
19 reactions and 19 genes.

- L-Aspartate + ATP ⇌ ADP + 4-Phospho-L-aspartate in the cytosol. Aspartate kinase (EC 2.7.2.4), encoded by ECABU_c00010 or ECABU_c44470 or ECABU_c45470.
- Phosphate + L-Aspartate 4-semialdehyde + NADP+ ⇌ 4-Phospho-L-aspartate + NADPH + H+ in the cytosol. Aspartate-semialdehyde dehydrogenase (EC 1.2.1.11), encoded by ECABU_c38620.
- NADP+ + L-Allo-threonine ⇌ NADPH + H+ + L-2-Amino-3-oxobutanoate in the cytosol. L-allo-threonine dehydrogenase (EC 1.1.1.381), encoded by ECABU_c17700.
- H+ + L-2-Amino-3-oxobutanoate → Aminoacetone + CO2 in the cytosol. L-2-amino-3-oxobutanoate decarboxylation (spontaneous) (EC 1.1.1.381), spontaneous (no gene).
- H+ + Aminoacetone + NADH ⇌ NAD+ + 1-Aminopropan-2-ol in the cytosol. Aminopropanol dehydrogenase reversible (EC 1.1.1.75, 2.3.1.37), encoded by ECABU_c44570.
- NADP+ + L-Homoserine ⇌ L-Aspartate 4-semialdehyde + NADPH + H+ in the cytosol. Homoserine dehydrogenase (NADPH) (EC 1.1.1.3), encoded by ECABU_c44470 or ECABU_c00010.
- Pyruvate + L-Aspartate 4-semialdehyde → H+ + 2 H2O + 2,3-Dihydrodipicolinate in the cytosol. Dihydrodipicolinate synthase, encoded by ECABU_c27900.
- NADPH + H+ + 2,3-Dihydrodipicolinate → NADP+ + 2,3,4,5-Tetrahydrodipicolinate in the cytosol. Dihydrodipicolinate reductase (NADPH) (EC 1.3.1.26), encoded by ECABU_c00340.
- 2,3,4,5-Tetrahydrodipicolinate + H2O + Succinyl-CoA → N-Succinyl-2-L-amino-6-oxoheptanedioate + CoA in the cytosol. Tetrahydrodipicolinate succinylase (EC 2.3.1.117), encoded by ECABU_c01780.
- N-Succinyl-LL-2,6-diaminoheptanedioate + 2-Oxoglutarate ⇌ L-Glutamate + N-Succinyl-2-L-amino-6-oxoheptanedioate in the cytosol. Succinyldiaminopimelate transaminase (EC 2.6.1.17), encoded by ECABU_c37830.
- ATP + L-Homoserine → H+ + ADP + O-Phospho-L-homoserine in the cytosol. Homoserine kinase (EC 2.7.1.39), encoded by ECABU_c00020.
- H2O + O-Phospho-L-homoserine → Phosphate + L-Threonine in the cytosol. Threonine synthase (EC 4.2.3.1), encoded by ECABU_c00030.
- L-Threonine → Glycine + Acetaldehyde in the cytosol. THRAi, encoded by ECABU_c28520 or ECABU_c09110.
- H2O + L-Threonine O-3-phosphate → L-Threonine + Phosphate in the periplasm. Phospho-L-threonine phosphatase (periplasmic) (EC 3.1.3), encoded by ECABU_c45970.
- H2O + N-Succinyl-LL-2,6-diaminoheptanedioate → Succinate + LL-2,6-Diaminoheptanedioate in the cytosol. Succinyl-diaminopimelate desuccinylase (EC 3.5.1.18), encoded by ECABU_c27830.
- LL-2,6-Diaminoheptanedioate ⇌ meso-2,6-Diaminoheptanedioate in the cytosol. Diaminopimelate epimerase (EC 5.1.1.7), encoded by ECABU_c42910.
- H+ + meso-2,6-Diaminoheptanedioate → L-Lysine + CO2 in the cytosol. Diaminopimelate decarboxylase (EC 4.1.1.20), encoded by ECABU_c31360.
- L-Lysine + H+ → CO2 + 1,5-Diaminopentane in the cytosol. Lysine decarboxylase (EC 4.1.1.18), encoded by ECABU_c01990.
- L-Allo-threonine → Glycine + Acetaldehyde in the cytosol. THRA2i, encoded by ECABU_c28520 or ECABU_c09110.